Pathway: Monobactam biosynthesis - Streptococcus thermophilus JIM 8232
KEGG pathway stu00261
Organism: Streptococcus thermophilus JIM 8232 (Prokaryotes > Bacteria > Bacilli > Streptococcus)
Genes are placed on KEGG's reference pathway by orthology. The organism may not use every step.
Only part of this genome's gene assignments is listed here.
Class: Metabolism > Biosynthesis of other secondary metabolites

Monobactams are beta-lactam antibiotics containing a monocyclic beta-lactam nucleus, which is structurally different from penicillin and cephalosporin core structures with another fused ring. This diagram shows biosynthesis of nocardicin A, a naturally occurring monobactam, via the pentapeptide formed by condensation of L-4-hydroxyphenylglycine (L-pHPG), L-arginine and L-serine. Other naturally occurring monobactams are also shown but the biosynthetic pathway is not yet fully characterized. Sulfazecin and other 3-aminomonobactamic acid derivatives are derived from serine or threonine, and tabtoxinine-beta-lactam is a phytotoxin. Aztreonam, a synthetic monobactam originally isolated as SQ 26,180 from Chromobacterium violaceum, is the first clinically used monobactam.

## Reactions
* L-Aspartate => 4-Phospho-L-aspartate. ATP + L-Aspartate <=> ADP + 4-Phospho-L-aspartate (R00480, EC 2.7.2.4). Catalysed by aspartate kinase: lysC (STH8232_0487).
* Pyruvate + L-Aspartate 4-semialdehyde => (2S,4S)-4-Hydroxy-2,3,4,5-tetrahydrodipicolinate. L-Aspartate 4-semialdehyde + Pyruvate <=> (2S,4S)-4-Hydroxy-2,3,4,5-tetrahydrodipicolinate + H2O (R10147, EC 4.3.3.7). Catalysed by 4-hydroxy-tetrahydrodipicolinate synthase: dapA (STH8232_1522).
* (2S,4S)-4-Hydroxy-2,3,4,5-tetrahydrodipicolinate => 2,3,4,5-Tetrahydrodipicolinate. 2,3,4,5-Tetrahydrodipicolinate + NAD+ + H2O <=> (2S,4S)-4-Hydroxy-2,3,4,5-tetrahydrodipicolinate + NADH + H+ (R04198, EC 1.17.1.8). Catalysed by 4-hydroxy-tetrahydrodipicolinate reductase: dapB (STH8232_0526).
* (2S,4S)-4-Hydroxy-2,3,4,5-tetrahydrodipicolinate => 2,3,4,5-Tetrahydrodipicolinate. 2,3,4,5-Tetrahydrodipicolinate + NADP+ + H2O <=> (2S,4S)-4-Hydroxy-2,3,4,5-tetrahydrodipicolinate + NADPH + H+ (R04199, EC 1.17.1.8). Catalysed by 4-hydroxy-tetrahydrodipicolinate reductase: dapB.

## Other genes on the map
* asd (STH8232_1523): aspartate-semialdehyde dehydrogenase [K00133; EC 1.2.1.11]
